286636.3 (emmamglass/PATHGENN): Ubiquinone and other terpenoid-quinone biosynthesis
Organism: Streptococcus pyogenes MGAS10394
7 reactions and 3 genes.
The model file names no subsystems; reactions are grouped by the subsystem or pathway that their identifiers have in BiGG, VMH, KEGG or MetaCyc, so a group may be only a fragment of its pathway.
Gene identifiers with a prefix, such as blau:DQQ01_10870, appear to be sequence matches in KEGG and can belong to other species.

1. R05614 (rxn32357_c), EC 2.1.1.64
   2-Octaprenyl-3-methyl-5-hydroxy-6-methoxy-1,4-benzoquinone + S-Adenosyl-L-methionine ⇌ Ubiquinone-8 + S-Adenosyl-homocysteine + 3 H+  (cytosol)
   Genes: blau:DQQ01_10870

2. S-Adenosyl-L-Methionine:3-(All-Trans-Octaprenyl)Benzene-1,2-Diol 2-O-Methyltransferase (rxn03395_c), EC 2.1.1.222
   2-Octaprenyl-6-hydroxyphenol + S-Adenosyl-L-methionine ⇌ 2-Octaprenyl-6-methoxyphenol + S-Adenosyl-homocysteine + H+  (cytosol)
   Genes: blau:DQQ01_10870

3. S-Adenosyl-L-Methionine:3-Polyprenylcatechol 1-O-Methyltransferase; (rxn33220_c), EC 2.1.1.-, 2.1.1.222
   3-Polyprenylcatechol + S-Adenosyl-L-methionine ⇌ 2-Polyprenyl-6-methoxyphenol + S-Adenosyl-homocysteine + H+  (cytosol)
   Genes: blau:DQQ01_10870

4. R08781 (rxn15785_c), EC 2.1.1.114, 2.1.1.64
   2-Polyprenyl-3-methyl-5-hydroxy-6-methoxy-1,4-benzoquinone + S-Adenosyl-L-methionine ⇌ S-Adenosyl-homocysteine + Q  (cytosol)
   Genes: blau:DQQ01_10870

5. Tyrosine Transaminase (rxn37937_c), EC 2.6.1.1, 2.6.1.5, 2.6.1.57
   L-Tyrosine + 2-Oxoglutarate ⇌ p-hydroxyphenylpyruvate + L-Glutamate  (cytosol)
   Genes: mdv:C5Q96_00430

6. RXN-2562 (rxn23800_c), EC 2.1.1.95
   delta-Tocopherol + S-Adenosyl-L-methionine → beta-Tocopherol + S-Adenosyl-homocysteine + H+  (cytosol)
   Genes: cyb:CYB_2403

7. S-adenosyl-L-methionine:gamma-tocopherol 5-O-methyltransferase (rxn27334_c), EC 2.1.1.95
   gamma-Tocopherol + S-Adenosyl-L-methionine → Vitamin E + S-Adenosyl-homocysteine + H+  (cytosol)
   Genes: cyb:CYB_2403